Propanoate metabolism in Campylobacter coli H8
Subsystem of AGORA2 Campylobacter coli H8, a genome-scale metabolic model of Campylobacter coli H8, version 2.01. It holds 12 reactions and 19 genes.

1. 2-Hydroxybutyrate:NAD+ Oxidoreductase, EC 1.1.1.27
   2-Hydroxybutyrate + Nicotinamide adenine dinucleotide <=> 2-Oxobutanoate + proton + Nicotinamide adenine dinucleotide - reduced  (cytosol)
   Genes: CCO93_RS08730

2. ATP:branched-chain-fatty-acid 1-phosphotransferase
   ATP + proton + Isobutyrate, 2-Methylpropanoate <=> 2-Methylpropanoyl phosphate + ADP  (cytosol)
   Genes: FOC43_RS01210

3. 3-Oxopropanoate:NADP+ oxidoreductase (decarboxylating, CoA-acetylating)
   Coenzyme A + 3-oxopropanoate + Nicotinamide adenine dinucleotide phosphate <=> proton + Malonyl-CoA + Nicotinamide adenine dinucleotide phosphate - reduced  (cytosol)
   Genes: WP_002804984.1 or CCO93_RS07820

4. Malonyl CoA pyruvate carboxytransferase
   Malonyl-CoA + Pyruvate <=> Acetyl-CoA + Oxaloacetate  (cytosol)
   Genes: WP_002787709.1 or CCO93_RS04050

5. 2-Methylcitrate Synthase, EC 2.3.3.5
   Water + Oxaloacetate + Propanoyl-CoA => 2-methylcitrate(3-) + Coenzyme A + proton  (cytosol)
   Genes: CCO93_RS05605

6. 2-methylcitrate dehydratase, EC 4.2.1.79
   2-methylcitrate(3-) => (Z)-but-2-ene-1,2,3-tricarboxylate + Water  (cytosol)
   Genes: WP_002843169.1 or prpD or CCO93_RS05600

7. 2-methylisocitrate dehydratase, EC 4.2.1.99
   (Z)-but-2-ene-1,2,3-tricarboxylate + Water => (2S,3R)-3-hydroxybutane-1,2,3-tricarboxylate  (cytosol)

8. methylisocitrate lyase, EC 4.1.3.30
   (2S,3R)-3-hydroxybutane-1,2,3-tricarboxylate <=> Pyruvate + Succinate  (cytosol)
   Genes: prpB or CCO93_RS05610

9. S 2 Methyl 3 oxopropanoyl CoA pyruvate carboxyltransferase
   (S)-methylmalonyl-CoA(5-) + Pyruvate <=> Oxaloacetate + Propanoyl-CoA  (cytosol)
   Genes: WP_002787709.1 or CCO93_RS04050

10. Phosphate acetyltransferase, EC 2.3.1.8
   hydrogenphosphate + Propanoyl-CoA => Coenzyme A + Propanoyl phosphate  (cytosol)
   Genes: CCO93_RS06665 or WP_002784232.1

11. Propionate kinase, EC 2.7.2.1
   ADP + Propanoyl phosphate <=> ATP + Propionate  (cytosol)
   Genes: FOC43_RS04170 or CCO93_RS06660

12. Acetate Coenzyme A Ligase (ADP-Forming), EC 6.2.1.13
   ATP + Coenzyme A + Propionate => ADP + hydrogenphosphate + Propanoyl-CoA  (cytosol)
   Genes: unknown gene and (CCO93_RS03725 or acs or CCO93_RS05615)